SRR9275126.asm1 (Gibbons-Lab/2021_microbiome_course_data): Glycine and Serine Metabolism
Organism: an organism or community that the file does not name
13 reactions and 17 genes.
The model file names no subsystems; reactions are grouped by the subsystem or pathway that their identifiers have in BiGG, VMH, KEGG or MetaCyc, so a group may be only a fragment of its pathway.

1. (S)-alpha-hydroxyglutarate dehydrogenase, EC 1.1.1.272, 1.1.1.399
   (S)-2-Hydroxyglutarate + NAD+ <=> 2-Oxoglutarate + H+ + NADH  (cytosol)
   Genes: k141_111_345
   MetaNetX MNXR95630

2. D-serine dehydrogenase
   NADP+ + D-Serine <=> 2-Aminomalonate semialdehyde + H+ + NADPH  (cytosol)
   Genes: k141_17_28
   Rhea 30107, 30108; MetaNetX MNXR97797

3. L-serine dehydrogenase, EC 1.1.1.276
   NADP+ + L-Serine <=> 2-Aminomalonate semialdehyde + H+ + NADPH  (cytosol)
   Genes: k141_17_28
   Rhea 21596, 21597; KEGG R06126; MetaNetX MNXR101242

4. Glycerate kinase, EC 2.7.1.165, 2.7.1.31
   ATP + (R)-Glycerate => D-Glycerate 2-phosphate + ADP + H+  (cytosol)
   Genes: k141_18_88
   Rhea 27377, 27378; KEGG R08572; MetaNetX MNXR100329

5. Homoserine dehydrogenase  NADH   irreversible, EC 1.1.1.3
   L-Aspartate 4-semialdehyde + H+ + NADH => L-Homoserine + NAD+  (cytosol)
   Genes: k141_39_24
   Rhea 15757, 15758; KEGG R01773; MetaNetX MNXR100735

6. Phosphoglycerate dehydrogenase, EC 1.1.1.95
   3-Phospho-D-glycerate + NAD+ => 3-Phosphohydroxypyruvate + H+ + NADH  (cytosol)
   Genes: k141_111_345 or k141_27_6 or k141_55_162 or k141_55_220 or (k141_111_345 and k141_55_220)
   Rhea 12641, 12642; KEGG R01513; MetaNetX MNXR102527

7. Phosphoserine transaminase, EC 2.6.1.52
   3-Phosphohydroxypyruvate + L-Glutamate => 2-Oxoglutarate + O-Phospho-L-serine  (cytosol)
   Genes: k141_55_163
   Rhea 14329, 14330; KEGG R04173; MetaNetX MNXR103225

8. Phosphoserine phosphatase (L-serine), EC 3.1.3.3
   H2O + O-Phospho-L-serine => Phosphate + L-Serine  (cytosol)
   Genes: k141_10_99
   Rhea 21208, 21209; KEGG R00582; MetaNetX MNXR103260

9. Glycine hydroxymethyltransferase, reversible, EC 2.1.2.1
   L-Serine + 5,6,7,8-Tetrahydrofolate <=> Glycine + H2O + 5,10-Methylenetetrahydrofolate  (cytosol)
   Genes: k141_66_21
   Rhea 15481, 15482; KEGG R00945; MetaNetX MNXR100142

10. Glycine C-acetyltransferase, EC 2.3.1.29, 2.3.1.37
   Acetyl-CoA + Glycine <=> L-2-Amino-3-oxobutanoate + CoA  (cytosol)
   Genes: k141_80_15
   Rhea 20736, 20737; KEGG R00371; MetaNetX MNXR100313

11. L-serine deaminase, EC 4.3.1.15, 4.3.1.17, 4.3.1.19
   L-Serine => Ammonium + Pyruvate  (cytosol)
   Genes: k141_18_17 or k141_31_130
   Rhea 19169, 19170; KEGG R00220, R00223; MetaNetX MNXR104339

12. D-serine deaminase, EC 4.3.1.18
   D-Serine => Ammonium + Pyruvate  (cytosol)
   Genes: k141_31_130
   Rhea 13977, 13978; KEGG R00221; MetaNetX MNXR104338

13. L-threonine dehydrogenase, EC 1.1.1.103
   NAD+ + L-Threonine => L-2-Amino-3-oxobutanoate + H+ + NADH  (cytosol)
   Genes: k141_111_83 or k141_122_19 or k141_54_29 or k141_80_14
   Rhea 13161, 13162; KEGG R01465; MetaNetX MNXR103402

Genes: k141_111_345, k141_17_28, k141_66_21, k141_80_15, k141_18_88, k141_39_24, k141_27_6, k141_55_162, k141_55_220, k141_55_163, k141_10_99, k141_31_130, k141_18_17, k141_111_83, k141_122_19, k141_54_29, k141_80_14